The Consensus Genome-Scale Metabolic Model of Yeast (hongzhonglu/digital_cell_course), a genome-scale metabolic model of Saccharomyces cerevisiae S288C: subsystems with one or two reactions

Biotin metabolism
- H+ + L-alanine + pimeloyl-CoA -> 8-amino-7-oxononanoate + CO2 + CoA in the cytoplasm. 8-amino-7-oxononanoate synthase, no gene assigned. PMID 16269718. model.S(601,77) curated (PR #222)
- ATP + biotin + H+ -> biotinyl-5'-AMP + diphosphate in the cytoplasm. biotin-[acetyl-CoA-carboxylase] ligase (EC 6.3.4.-, 6.3.4.10, 6.3.4.11, 6.3.4.15, 6.3.4.9), encoded by BPL1. PMID 9688262.

Cellular response to anaerobic conditions
- FADH2 + fumarate <-> FAD + H+ + succinate in the cytoplasm. soluble fumarate reductase (EC 1.3.1.6), encoded by FRD1. PMID 22672422. model.S(601,351) curated (PR #222)
- FMNH2 + fumarate <-> FMN + H+ + succinate in the cytoplasm. fumarate reductase (FMN) (EC 1.3.1.6), encoded by FRD1. PMID 22672422, 12393208. MetaNetX ID curated (PR #220) | alternative MetaNetX ID MNXR99636 (PR #220) | model.S(601,767) curated (PR #222)

Glycosylphosphatidylinositol (gpi)-anchor biosynthesis
- 6-(N-acetyl-alpha-D-glucosaminyl)-1-phosphatidyl-1D-myo-inositol + H2O <-> 6-(alpha-D-glucosaminyl)-1-phosphatidyl-1D-myo-inositol + acetate + H+ in the endoplasmic reticulum. GPI-anchor assembly, step 2 (EC 3.5.1.89), encoded by GPI12. PMID 10085243. alternative MetaNetX ID MNXR95258 (PR #220) | KEGG ID curated (PR #220)
- 6-O-{alpha-D-mannosyl-(1->2)-alpha-D-mannosyl-(1->6)-2-O-[(2-aminoethyl)phosphoryl]-alpha-D-mannosyl-(1->4)-alpha-D-glucosaminyl}-O-acyl-1-phosphatidyl-1D-myo-inositol + phosphatidylethanolamine backbone <-> 6-[6-(2-aminoethylphosphoryl)-alpha-mannosyl-(1->6)-2-(2-aminoethylphosphoryl)-alpha-mannosyl-(1->6)-alpha-2-(2-aminoethylphosphoryl)mannosyl-(1->4)-alpha-glucosaminyl]-O-acyl-1-phosphatidyl-1D-myo-inositol + diglyceride backbone in the endoplasmic reticulum. GPI-anchor assembly, step 9 (EC 2.-.-.-), encoded by GPI11 or GPI13. PMID 10793139.

C5-branched dibasic acid metabolism
- cis-aconitate <-> trans-aconitate in the mitochondrion. spontaneous cis-aconitate(3-) to trans-aconitate, no gene assigned. PMID 11329290.
- cis-aconitate <-> trans-aconitate in the cytoplasm. spontaneous cis-aconitate(3-) to trans-aconitate, no gene assigned. PMID 11329290.

Propanoate metabolism
- dihydroxyacetone phosphate -> methylglyoxal + phosphate in the cytoplasm. methylglyoxal synthase, no gene assigned.

Superoxide metabolism
- 2 H+ + 2 superoxide -> hydrogen peroxide + oxygen in the mitochondrion. superoxide:superoxide oxidoreductase (EC 1.15.1.1), encoded by SOD2. added after new annotation (PR #142) | rxnDirection curated (PR #227)
- 2 H+ + 2 superoxide -> hydrogen peroxide + oxygen in the cytoplasm. superoxide:superoxide oxidoreductase (EC 1.15.1.1), encoded by SOD1. added after new annotation (PR #142) | rxnDirection curated (PR #227)

Transport [m, v]
- Zn(2+) [mitochondrion] <-> Zn(2+) [vacuole]. Zinc transporter YKE4, encoded by ZRC1 or COT1. added after new annotation (PR #142)

Threonylcarbamoyladenosine metabolism
- ATP + bicarbonate + L-threonine -> diphosphate + H2O + L-Threonylcarbamoyladenylate in the cytoplasm. ATP:L-threonyl,bicarbonate adenylyltransferase (EC 2.7.7.87), encoded by SUA5. added after new annotation (PR #142)

Taurine and hypotaurine metabolism
- H2O + cysteamine S-phosphate -> phosphate + cysteamine in the cytoplasm. alkaline phosphatase (EC 3.1.3.-), no gene assigned. added after the Biolog update (PR #149); rhea:37251;cysteamine S-phosphate_P Source
- oxygen + cysteamine -> H+ + hypotaurine in the cytoplasm. Cysteamine:oxygen oxidoreductase (EC 1.13.11.19), no gene assigned. added after the Biolog update (PR #149); rhea:14409;cysteamine S-phosphate_P Source